One subsystem of GCA_051201525.1 (dienerlab/2026_strain_course), a genome-scale metabolic model of an organism or community that the file does not name: 22 reactions and 1 gene.

- ATP + Cytidine -> H+ + ADP + CMP in the cytosol. ATP:cytidine 5'-phosphotransferase (EC 2.7.1.48, 2.7.1.213), encoded by CP170812_1_634.
- UTP + Cytidine -> H+ + UDP + CMP in the cytosol. UTP:cytidine 5'-phosphotransferase (EC 2.7.1.48, 2.7.1.213), encoded by CP170812_1_634.
- GTP + Cytidine -> H+ + GDP + CMP in the cytosol. GTP:cytidine 5'-phosphotransferase (EC 2.7.1.48, 2.7.1.213), encoded by CP170812_1_634.
- Cytidine + ITP -> H+ + CMP + IDP in the cytosol. ITP:cytidine 5'-phosphotransferase (EC 2.7.1.48, 2.7.1.213), encoded by CP170812_1_634.
- Cytidine + dATP -> H+ + CMP + dADP in the cytosol. dATP:cytidine 5'-phosphotransferase (EC 2.7.1.48, 2.7.1.213), encoded by CP170812_1_634.
- H2O + H+ + Cytidine -> NH3 + Uridine in the cytosol. Cytidine aminohydrolase (EC 3.5.4.5), no gene assigned.
- ATP + Uridine -> H+ + ADP + UMP in the cytosol. ATP:uridine 5'-phosphotransferase (EC 2.7.1.48, 2.7.1.213), encoded by CP170812_1_634.
- UTP + Uridine -> H+ + UDP + UMP in the cytosol. UTP:uridine 5'-phosphotransferase (EC 2.7.1.48, 2.7.1.213), encoded by CP170812_1_634.
- GTP + Uridine -> H+ + UMP + GDP in the cytosol. GTP:uridine 5'-phosphotransferase (EC 2.7.1.48, 2.7.1.213), encoded by CP170812_1_634.
- ITP + Uridine -> H+ + UMP + IDP in the cytosol. ITP:uridine 5'-phosphotransferase (EC 2.7.1.48, 2.7.1.213), encoded by CP170812_1_634.
- Uridine + dATP -> H+ + UMP + dADP in the cytosol. dATP:uridine 5'-phosphotransferase (EC 2.7.1.48, 2.7.1.213), encoded by CP170812_1_634.
- Uridine + dGTP -> H+ + UMP + dGDP in the cytosol. dGTP:uridine 5'-phosphotransferase (EC 2.7.1.48, 2.7.1.213), encoded by CP170812_1_634.
- Uridine + TTP -> H+ + UMP + dTDP in the cytosol. dTTP:uridine 5'-phosphotransferase (EC 2.7.1.48, 2.7.1.213), encoded by CP170812_1_634.
- Uridine + dCTP -> H+ + UMP + dCDP in the cytosol. dCTP:uridine 5'-phosphotransferase (EC 2.7.1.48, 2.7.1.213), encoded by CP170812_1_634.
- Uridine + dUTP -> H+ + UMP + dUDP in the cytosol. dUTP:uridine 5'-phosphotransferase (EC 2.7.1.48, 2.7.1.213), encoded by CP170812_1_634.
- Cytidine + dGTP -> H+ + CMP + dGDP in the cytosol. dGTP:cytidine 5'-phosphotransferase (EC 2.7.1.48, 2.7.1.213), encoded by CP170812_1_634.
- Cytidine + TTP -> H+ + CMP + dTDP in the cytosol. dTTP:cytidine 5'-phosphotransferase (EC 2.7.1.48, 2.7.1.213), encoded by CP170812_1_634.
- Cytidine + dCTP -> H+ + CMP + dCDP in the cytosol. dCTP:cytidine 5'-phosphotransferase (EC 2.7.1.48, 2.7.1.213), encoded by CP170812_1_634.
- Cytidine + dUTP -> H+ + CMP + dUDP in the cytosol. dUTP:cytidine 5'-phosphotransferase (EC 2.7.1.48, 2.7.1.213), encoded by CP170812_1_634.
- H2O + H+ + Deoxycytidine -> NH3 + Deoxyuridine in the cytosol. Deoxycytidine aminohydrolase (EC 3.5.4.5), no gene assigned.
- H2O + H+ + 5'-Deoxy-5-fluorocytidine -> NH3 + Doxifluridine in the cytosol. 5'-deoxy-5-fluorocytidine aminohydrolase (EC 3.5.4.5), no gene assigned.
- ATP + 5-Fluorouridine -> ADP + 5-Fluorouridine monophosphate in the cytosol. ATP:5-fluorouridine 5'-phosphotransferase (EC 2.7.1.48, 2.7.1.213), encoded by CP170812_1_634.

Subsystem: pyrimidine ribonucleosides salvage I